lactose degradation III in an organism or community that the file does not name
Subsystem of GCA_014931415.1 (dienerlab/2026_strain_course), a genome-scale metabolic model of an organism or community that the file does not name. It holds 6 reactions and 1 gene.

- H2O + LACT => D-Glucose + Galactose in the cytosol. Lactose galactohydrolase (EC 3.2.1.108), encoded by CP063121_1_1798. KEGG R01100, R06114; MetaNetX MNXR101000.
- H2O + beta-Lactose => beta-D-Glucose + beta D-Galactose in the cytosol. Lactose galactohydrolase (EC 3.2.1.108), encoded by CP063121_1_1798.
- H2O + LACT => Galactose + ALPHA-D-GLUCOSE in the cytosol. Lactose galactohydrolase (EC 3.2.1.108), encoded by CP063121_1_1798.
- H2O + LACT => beta D-Galactose + ALPHA-D-GLUCOSE in the cytosol. Lactose galactohydrolase (EC 3.2.1.108), encoded by CP063121_1_1798.
- H2O + LACT => beta-D-Glucose + beta D-Galactose in the cytosol. Lactase (EC 3.2.1.108), encoded by CP063121_1_1798.
- H2O + beta-Lactose => D-Glucose + Galactose in the cytosol. Lactose galactohydrolase (EC 3.2.1.108), encoded by CP063121_1_1798.